Steroid hormone biosynthesis in Haloquadratum walsbyi (strain DSM 16790 / HBSQ001)
Subsystem of Path2Models BMID000000141138, a genome-scale metabolic model of Haloquadratum walsbyi (strain DSM 16790 / HBSQ001). It holds 8 reactions and 2 genes.
The model assigns no subsystems; reactions are grouped by the KEGG pathway of their KEGG reaction, so a group may be only a fragment of its pathway. Arrows are two-way because the pipeline did not curate directions.

1. Pregnenolone:NAD+ 3-oxidoreductase, EC 1.1.1.145, 1.1.1.51, 5.3.3.1
   H(+) + NADH(2-) + progesterone <=> pregnenolone + NAD(+)  (intracellular)
   Genes: MetaCyc_GJSR_161_MONOMER
   KEGG R02216

2. 19-oxoandrostenedione,reduced-flavoprotein:oxygen oxidoreductase (aromatizing, formate-forming), EC 1.14.14.1
   H2O + an oxidized flavoprotein + estrone + formate <=> a reduced flavoprotein + 3,17-dioxoandrost-4-en-19-al + dioxygen  (intracellular)
   Genes: MetaCyc_GJSR_2857_MONOMER
   KEGG R02351

3. 19-oxotestosterone,reduced-flavoprotein:oxygen oxidoreductase (aromatizing, formate-forming), EC 1.14.14.1
   H2O + an oxidized flavoprotein + 17beta-estradiol + formate <=> a reduced flavoprotein + 19-oxo-testosterone + dioxygen  (intracellular)
   Genes: MetaCyc_GJSR_2857_MONOMER
   KEGG R03087

4. 19-hydroxyandrostenedione,reduced-flavoprotein:oxygen 19-oxidoreductase, EC 1.14.14.1
   2 H2O + an oxidized flavoprotein + 3,17-dioxoandrost-4-en-19-al <=> a reduced flavoprotein + dioxygen + 19-hydroxyandrost-4-ene-3,17-dione  (intracellular)
   Genes: MetaCyc_GJSR_2857_MONOMER
   KEGG R04759

5. 19-hydroxytestosterone,reduced-flavoprotein:oxygen 19-oxidoreductase, EC 1.14.14.1
   2 H2O + an oxidized flavoprotein + 19-oxo-testosterone <=> a reduced flavoprotein + 19-hydroxytestosterone + dioxygen  (intracellular)
   Genes: MetaCyc_GJSR_2857_MONOMER
   KEGG R04761

6. androstenedione,reduced-flavoprotein:oxygen 19-oxidoreductase, EC 1.14.14.1
   H2O + an oxidized flavoprotein + 19-hydroxyandrost-4-ene-3,17-dione <=> a reduced flavoprotein + androstenedione + dioxygen  (intracellular)
   Genes: MetaCyc_GJSR_2857_MONOMER
   KEGG R01840

7. testosterone,reduced-flavoprotein:oxygen 19-oxidoreductase, EC 1.14.14.1
   H2O + an oxidized flavoprotein + 19-hydroxytestosterone <=> a reduced flavoprotein + testosterone + dioxygen  (intracellular)
   Genes: MetaCyc_GJSR_2857_MONOMER
   KEGG R02501

8. Testosterone:NADP+ 17-oxidoreductase, EC 1.1.1.239, 1.1.1.51, 1.1.1.62, 1.1.1.63, 1.1.1.64
   H(+) + androstenedione + NADPH <=> testosterone + NADP(+)  (intracellular)
   Genes: MetaCyc_GJSR_161_MONOMER
   KEGG R01838

Genes: MetaCyc_GJSR_161_MONOMER, MetaCyc_GJSR_2857_MONOMER